One subsystem of AGORA 1.03 Lactobacillus paracasei subsp. paracasei ATCC 25302, a genome-scale metabolic model of Lactobacillus paracasei subsp. paracasei ATCC 25302: 8 reactions and 6 genes.

- apoprotein + Coenzyme A → acyl carrier protein + proton + adenosine 3,5-bismonophosphate(4-) in the cytosol. acyl-carrier protein synthase (EC 2.7.8.7), encoded by 525337.3.peg.1939.
- 2-Dehydropantoate + proton + Nicotinamide adenine dinucleotide phosphate - reduced ⇌ Nicotinamide adenine dinucleotide phosphate + (R)-Pantoate in the cytosol. 2 dehydropantoate 2 reductase, encoded by 525337.3.peg.27.
- ATP + (R)-Pantothenate → D-4-Phosphopantothenate + ADP + proton in the cytosol. Pantothenate Kinase (EC 2.7.1.33), encoded by 525337.3.peg.2229.
- D-4-Phosphopantothenate + ATP + L-cysteine → N-((R)-4-Phosphopantothenoyl)-L-cysteine + AMP + proton + Diphosphate in the cytosol. Phosphopantothenate-Cysteine Ligase (EC 6.3.2, 6.3.2.5), encoded by 525337.3.peg.864.
- N-((R)-4-Phosphopantothenoyl)-L-cysteine + proton → carbon dioxide + Pantetheine 4-phosphate in the cytosol. Phosphopantothenoylcysteine Decarboxylase (EC 4.1.1.36), encoded by 525337.3.peg.864.
- ATP + proton + Pantetheine 4-phosphate → Dephospho-CoA + Diphosphate in the cytosol. Phosphopantetheine Adenylyltransferase (Ec 2.7.7.3), encoded by 525337.3.peg.142.
- ATP + Dephospho-CoA → ADP + Coenzyme A + proton in the cytosol. Dephospho Coenzyme A Kinase (EC 2.7.1.24), encoded by 525337.3.peg.786.
- D-4-Phosphopantothenate + CTP + L-cysteine → N-((R)-4-Phosphopantothenoyl)-L-cysteine + CMP + proton + Diphosphate in the cytosol. (R)-4-Phosphopantothenate:L-Cysteine Ligase Ec:6.3.2.5, encoded by 525337.3.peg.864.

Genes: 525337.3.peg.1939, 525337.3.peg.786, 525337.3.peg.27, 525337.3.peg.2229, 525337.3.peg.864, 525337.3.peg.142

Subsystem: CoA synthesis